Porphyrin and chlorophyll metabolism in Thermoplasmatales archaeon BRNA1
Subsystem of Path2Models BMID000000142763, a genome-scale metabolic model of Thermoplasmatales archaeon BRNA1. It holds 37 reactions and 30 genes.
The model assigns no subsystems; reactions are grouped by the KEGG pathway of their KEGG reaction, so a group may be only a fragment of its pathway. Arrows are two-way because the pipeline did not curate directions.

reaction | equation | compartment | EC | gene rule | PMID
Magnesium-protoporphyrin IX chelatase | H2O + ATP + Mg(2+) + Protoporphyrin <=> 3 H(+) + ADP + phosphate + Mg-protoporphyrin | intracellular | 6.6.1.1 | TALC_01152 or TALC_01200 or TALC_01201 | -
Uroporphyrinogen I carboxy-lyase | 4 H(+) + uroporphyrinogen I <=> 4 CO(2) + coproporphyrinogen I | intracellular | 4.1.1.37 | TALC_00500 or TALC_01417 | -
Uroporphyrinogen-III carboxy-lyase | 4 H(+) + uroporphyrinogen III(8-) <=> 4 CO(2) + coproporphyrinogen III(4-) | intracellular | 4.1.1.37 | TALC_00500 or TALC_01417 | -
L-threonine-O-3-phosphate carboxy-lyase | H(+) + O-phosphonato-L-threonine(2-) <=> CO(2) + (R)-1-ammoniopropan-2-yl phosphate(1-) | intracellular | 4.1.1.81 | TALC_01125 | -
adenosylcobyric acid:(R)-1-aminopropan-2-yl phosphate ligase | H(+) + ADP + adenosylcobinamide phosphate(1-) + phosphate <=> (R)-1-ammoniopropan-2-yl phosphate(1-) + ATP + adenosylcobyrate | intracellular | 6.3.1.10 | TALC_01124 | -
R05225 | 4 H(+) + 4 ADP + adenosylcobyrate + 4 L-glutamate + 4 phosphate <=> adenosylcob(III)yrinate a,c-diamide + 4 H2O + 4 ATP + 4 L-glutamine zwitterion | intracellular | 6.3.5.10 | TALC_01049 | -
ATP:cob(I)yrinic acid-a,c-diamide Cobeta-adenosyltransferase | H(+) + ATP + Cob(I)yrinate a,c diamide <=> adenosylcob(III)yrinate a,c-diamide + triphosphate(4-) | intracellular | 2.5.1.17 | TALC_00413 | -
ATP:cobinamide Cobeta-adenosyltransferase | H(+) + cob(I)inamide + ATP <=> triphosphate(4-) + adenosylcobinamide | intracellular | 2.5.1.17 | TALC_00413 | -
adenosylcobyric acid:(R)-1-aminopropan-2-ol ligase (ADP-forming) | H(+) + adenosylcobinamide + ADP + phosphate <=> (2R)-2-hydroxypropylammonium + ATP + adenosylcobyrate | intracellular | 6.3.1.10 | TALC_01124 | -
adenosylcobinamide amidohydrolase | H2O + adenosylcobinamide <=> (2R)-2-hydroxypropylammonium + adenosylcobyrate | intracellular | 3.5.1.90 | TALC_01124 | -
R05224 | 2 H2O + 2 ATP + 2 L-glutamine zwitterion + hydrogenobyrinate <=> 2 H(+) + 2 ADP + 2 L-glutamate + 2 phosphate + hydrogenobyrinate a,c-diamide | intracellular | 6.3.5.9 | TALC_01230 or TALC_01250 | -
L-glutamate:tRNA(Glu) ligase (AMP-forming) | ATP + L-glutamate + tRNA(Glu) <=> diphosphate(3-) + AMP + L-glutamyl-tRNA(Glu) | intracellular | 6.1.1.17, 6.1.1.24 | TALC_00694 | -
L-glutamate-semialdehyde: NADP+ oxidoreductase(L-glutamyl-tRNA(Glu)-forming) | H(+) + NADPH + L-glutamyl-tRNA(Glu) <=> (S)-4-amino-5-oxopentanoic acid zwitterion + NADP(+) + tRNA(Glu) | intracellular | 1.2.1.70 | TALC_01207 | -
(S)-4-Amino-5-oxopentanoate 4,5-aminomutase | 5-aminolevulinate <=> (S)-4-amino-5-oxopentanoic acid zwitterion | intracellular | 5.4.3.8 | TALC_01209 | -
cobyrinate:L-glutamine amido-ligase (ADP-forming) | 2 H(+) + 2 ADP + 2 L-glutamate + 2 phosphate + cob(II)yrinic acid a,c diamide(4-) <=> cob(II)yrinate(6-) + 2 H2O + 2 ATP + 2 L-glutamine zwitterion | intracellular | 6.3.5.11 | TALC_01230 or TALC_01250 | -
R05814 | cob(II)yrinate(6-) <=> cobalt-precorrin-8X | intracellular | 5.4.1.2 | TALC_01189 | -
hydrogenobyrinic-acid-a,c-diamide:cobalt cobalt-ligase (ADP-forming) | H2O + ATP + Co(2+) + hydrogenobyrinate a,c-diamide <=> 3 H(+) + ADP + phosphate + cob(II)yrinic acid a,c diamide(4-) | intracellular | 6.6.1.2 | TALC_01198 | -
S-Adenosyl-L-methionine:1-precorrin-6Y C5,15-methyltransferase (C-12-decarboxylating) | 2 H(+) + CO(2) + precorrin-8X(7-) + 2 S-adenosyl-L-homocysteine <=> 2 S-adenosyl-L-methionine + precorrin-6B | intracellular | 2.1.1.132 | TALC_01231 | -
S-adenosyl-L-methionine:uroporphyrin-III C-methyltransferase | H(+) + 2 S-adenosyl-L-homocysteine + dihydrosirohydrochlorin <=> 2 S-adenosyl-L-methionine + uroporphyrinogen III(8-) | intracellular | 2.1.1.107 | TALC_01211 | -
S-adenosyl-L-methionine:cobalt-factor-II C20-methyltransferase | H(+) + S-adenosyl-L-homocysteine + cobalt-factor III <=> S-adenosyl-L-methionine + cobalt-sirohydrochlorin | intracellular | 2.1.1.151 | TALC_01192 | -
R05809 | S-adenosyl-L-homocysteine + cobalt-precorrin 4 <=> S-adenosyl-L-methionine + cobalt-precorrin 3 | intracellular | 2.1.1.131 | TALC_01190 | -
cobalt-precorrin-4 methyltransferase | H(+) + S-adenosyl-L-homocysteine + cobalt-precorrin 5 <=> S-adenosyl-L-methionine + cobalt-precorrin 4 | intracellular | 2.1.1.133 | TALC_01191 | -
S-adenosyl-L-methionine:precorrin-4 C20-methyltransferase | H(+) + precorrin-3A(7-) + S-adenosyl-L-homocysteine <=> S-adenosyl-L-methionine + dihydrosirohydrochlorin | intracellular | 2.1.1.130 | TALC_01192 | -
S-adenosyl-L-methionine:precorrin-3B C17-methyltransferase | 2 H(+) + precorrin-4(8-) + S-adenosyl-L-homocysteine <=> precorrin-3B(7-) + S-adenosyl-L-methionine | intracellular | 2.1.1.131 | TALC_01190 | -
S-adenosyl-L-methionine:precorrin-4 C11 methyltransferase | H(+) + precorrin-5(8-) + S-adenosyl-L-homocysteine <=> precorrin-4(8-) + S-adenosyl-L-methionine | intracellular | 2.1.1.133 | TALC_01191 | -
S-adenosyl-L-methionine:cobalt-precorrin-5B (C1)-methyltransferase | 2 H(+) + S-adenosyl-L-homocysteine + cobalt-precorrin-6A <=> S-adenosyl-L-methionine + Cobalt-precorrin 5B | intracellular | 2.1.1.195 | TALC_01233 | -
cobalt-precorrin 5A acylhydrolase | H(+) + acetaldehyde + Cobalt-precorrin 5B <=> 2 H(+) + H2O + cobalt-precorrin 5 | intracellular | 3.7.1.12 | TALC_01232 | -
S-Adenosyl-L-methionine:uroporphyrin-III C-methyltransferase | H(+) + NADH(2-) + sirohydrochlorin <=> NAD(+) + dihydrosirohydrochlorin | intracellular | 1.3.1.76, 2.1.1.107 | TALC_01249 | -
sirohydrochlorin cobalt-lyase | H(+) + cobalt-sirohydrochlorin <=> Co(2+) + sirohydrochlorin | intracellular | 4.99.1.3 | TALC_01234 | -
S-Adenosyl-L-methionine:uroporphyrin-III C-methyltransferase | H(+) + 2 H(+) + siroheme <=> Fe(2+) + sirohydrochlorin | intracellular | 4.99.1.4 | TALC_01249 | -
Hydroxymethylbilane hydro-lyase(cyclizing) | H2O + uroporphyrinogen III(8-) <=> preuroporphyrinogen(8-) | intracellular | 4.2.1.75 | TALC_01212 | -
porphobilinogen:(4-[2-carboxyethyl]-3-[carboxymethyl]pyrrol-2-yl)methyltransferase (hydrolysing) | H2O + 4 porphobilinogen(1-) <=> 4 NH4(+) + preuroporphyrinogen(8-) | intracellular | 2.5.1.61, 4.2.1.24, 4.3.1.8 | TALC_01210 | -
5-aminolevulinate hydro-lyase (adding 5-aminolevulinate and cyclizing; porphobilinogen-forming) | H(+) + 2 H2O + porphobilinogen(1-) <=> 2 5-aminolevulinate | intracellular | 4.2.1.24 | TALC_01208 | -
Precorrin 8X 11,12-methylmutase | H(+) + precorrin-8X(7-) <=> hydrogenobyrinate | intracellular | 5.4.1.2 | TALC_01189 | -
R05223 | H(+) + GMP(3-) + adenosylcobalamin <=> adenosylcobinamide-GDP + alpha-ribazole | intracellular | 2.7.8.26 | TALC_01122 | -
protoporphyrinogen IX:menaquinone oxidoreductase | Protoporphyrin + 3 Menaquinol <=> protoporphyrinogen(2-) + 3 Menaquinone | intracellular | 1.3.5.3 | TALC_00884 | -
protoporphyrinogen-IX:oxygen oxidoreductase | 3 hydrogen peroxide + Protoporphyrin <=> protoporphyrinogen(2-) + 3 dioxygen | intracellular | 1.3.3.4 | TALC_00884 | -

Genes: TALC_01152, TALC_01200, TALC_01201, TALC_00500, TALC_01417, TALC_01212, TALC_01211, TALC_01210, TALC_01208, TALC_01209, TALC_01207, TALC_00694, TALC_01249, TALC_01234, TALC_01192, TALC_01190, TALC_01191, TALC_01189, TALC_01230, TALC_01250, TALC_01198, TALC_00413, TALC_01049, TALC_01125, TALC_01122, TALC_01124, TALC_01231, TALC_01232, TALC_01233, TALC_00884